Lahtvee2016 - Automatically generated model for S. cerevisiae - etoh40_2 (BioModels MODEL1511100004): Phenylalanine, tyrosine, and tryptophan biosynthesis (aromatic amino acids)
Organism: Saccharomyces cerevisiae
32 reactions.

1. Aldehyde dehydrogenase [NAD(P)+] 1 (r0052), EC 1.2.1.5
   NAD(+) + acetaldehyde + H2O -> NADH + acetate  (cytosol)

2. Phospho-2-keto-3-deoxyheptonate aldolase (r0693), EC 2.5.1.54
   phosphoenolpyruvate + D-erythrose 4-phosphate + H2O -> 2-dehydro-3-deoxy-D-arabino-heptonate 7-phosphate + phosphate  (cytosol)

3. 3-dehydroquinate synthase (r0694), EC 4.2.3.4
   2-dehydro-3-deoxy-D-arabino-heptonate 7-phosphate -> 3-dehydroquinate + phosphate  (cytosol)

4. 3-dehydroquinate dehydratase (r0695), EC 4.2.1.10
   3-dehydroquinate -> 3-dehydroshikimate + H2O  (cytosol)

5. Shikimate dehydrogenase (r0696), EC 1.1.1.25
   NADPH + 3-dehydroshikimate -> NADP(+) + shikimate  (cytosol)

6. Magnesium-activated aldehyde dehydrogenase, cytosolic (r0054), EC 1.2.1.3
   NADP(+) + acetaldehyde + H2O -> NADPH + acetate  (cytosol)

7. Prephenate dehydrogenase [NADP+] (r0715), EC 1.3.1.13
   prephenate + NADP(+) -> NADPH + 3-(4-hydroxyphenyl)pyruvate + CO2  (cytosol)

8. Aspartate aminotransferase, mitochondrial (r0718), EC 2.6.1.1
   L-glutamate + 3-(4-hydroxyphenyl)pyruvate <-> 2-oxoglutarate + L-tyrosine  (cytosol)

9. Aromatic amino acid aminotransferase 2 (ARO9_1_OLD), EC 2.6.1.-
   L-glutamate + phenylpyruvate <-> 2-oxoglutarate + L-phenylalanine  (cytosol)

10. Aromatic amino acid aminotransferase 1 (ARO8_OLD), EC 2.6.1.-
   L-glutamate + 3-(4-hydroxyphenyl)pyruvate -> 2-oxoglutarate + L-tyrosine  (cytosol)

11. Shikimate kinase (r0698), EC 2.7.1.71
   ATP + shikimate -> ADP + shikimate 3-phosphate  (cytosol)

12. 3-phosphoshikimate 1-carboxyvinyltransferase (r0699), EC 2.5.1.19
   phosphoenolpyruvate + shikimate 3-phosphate -> 5-O-(1-carboxyvinyl)-3-phosphoshikimate + phosphate  (cytosol)

13. Chorismate synthase (r0700), EC 4.2.3.5
   5-O-(1-carboxyvinyl)-3-phosphoshikimate -> chorismate + phosphate  (cytosol)

14. Chorismate mutase (r0713), EC 5.4.99.5
   chorismate -> prephenate  (cytosol)

15. Prephenate dehydratase (PHA2_OLD), EC 4.2.1.51
   prephenate -> phenylpyruvate + CO2 + H2O  (cytosol)

16. Prephanate dehydrogenase (r0714), EC 1.3.1.12
   prephenate + NAD(+) -> NADH + 3-(4-hydroxyphenyl)pyruvate + CO2  (cytosol)

17. Anthranilate synthase component 1 (r0701), EC 4.1.3.27
   chorismate + L-glutamine -> pyruvate + L-glutamate + anthranilate  (cytosol)

18. Anthranilate phosphoribosyltransferase (r0702), EC 2.4.2.18
   5-phospho-alpha-D-ribose 1-diphosphate + anthranilate -> N-(5-phospho-D-ribosyl)anthranilate + diphosphate  (cytosol)

19. N-(5'-phosphoribosyl)anthranilate isomerase (r0703), EC 5.3.1.24
   N-(5-phospho-D-ribosyl)anthranilate -> 1-(2-carboxyphenylamino)-1-deoxy-D-ribulose 5-phosphate  (cytosol)

20. Indole-3-glycerol phosphate synthase (r0704), EC 4.1.1.48
   1-(2-carboxyphenylamino)-1-deoxy-D-ribulose 5-phosphate -> 1-(indol-3-yl)glycerol 3-phosphate + CO2 + H2O  (cytosol)

21. Tryptophan synthase (r0705), EC 4.2.1.20
   1-(indol-3-yl)glycerol 3-phosphate + L-serine -> L-tryptophan + D-glyceraldehyde 3-phosphate + H2O  (cytosol)

22. Indoleamine 2,3-dioxygenase family protein (r0706), EC 1.13.11.-
   L-tryptophan + O2 -> L-formylkynurenine  (cytosol)

23. Kynurenine formamidase (r0708), EC 3.5.1.9
   L-formylkynurenine + H2O -> L-kynurenine + formate  (cytosol)

24. Kynurenine 3-monooxygenase (YBL098W_OLD), EC 1.14.13.9
   L-kynurenine + NADPH + O2 -> 3-hydroxykynurenine + NADP(+) + H2O  (cytosol)

25. Kynureninase (r0711), EC 3.7.1.3
   3-hydroxykynurenine + H2O -> L-alanine + 3-hydroxyanthranilate  (cytosol)

26. 3-hydroxyanthranilate 3,4-dioxygenase (r0753), EC 1.13.11.6
   3-hydroxyanthranilate + O2 -> 2-amino-3-carboxymuconate semialdehyde  (cytosol)

27. Picolinic acid decarboxylase (r0712), EC 4.1.1.45
   2-amino-3-carboxymuconate semialdehyde -> 2-aminomuconic 6-semialdehyde + CO2  (cytosol)

28. Hypothetical enzyme (U55__OLD), EC 1.2.1.32
   NAD(+) + 2-aminomuconic 6-semialdehyde + H2O -> NADH + 2-aminomuconate  (cytosol)

29. Hypothetical enzyme (U56__OLD), EC 1.5.1.-
   NADPH + 2-aminomuconate + H2O -> NADP(+) + 2-oxoadipate + NH3  (cytosol)

30. Kynureninase (r0709), EC 3.7.1.3
   L-kynurenine + H2O -> L-alanine + anthranilate  (cytosol)

31. Potassium-activated aldehyde dehydrogenase, mitochondrial (ALD4_1_OLD), EC 1.2.1.3
   NAD(+) [mitochondria] + acetaldehyde [mitochondria] + H2O [cytosol] -> NADH [mitochondria] + acetate [mitochondria]

32. Potassium-activated aldehyde dehydrogenase, mitochondrial (ALD4_2_OLD), EC 1.2.1.3
   NADP(+) [mitochondria] + acetaldehyde [mitochondria] + H2O [cytosol] -> NADPH [mitochondria] + acetate [mitochondria]